BOFsensitivity_Yl (jdtibochab/sensitivityAnalysis): iRC1080:Glycerophospholipid metabolism
Organism: an organism or community that the file does not name
13 reactions and 1 gene.

- S-Adenosyl-L-methionine + phosphatidylethanolamine (18:0/18:1(9Z)) => S-Adenosyl-L-homocysteine + H+ + 1-Phosphatidyl-N-methylethanolamine (18:0/18:1(9Z)) in the cytosol. Phosphatidylethanolamine N-methyltransferase (18:0/18:1(9Z)), encoded by maker_Scaffold_1377-augustus-gene-0.68.
- S-Adenosyl-L-methionine + phosphatidylethanolamine (18:0/18:2(9Z,12Z)) => S-Adenosyl-L-homocysteine + H+ + 1-Phosphatidyl-N-methylethanolamine (18:0/18:2(9Z,12Z)) in the cytosol. Phosphatidylethanolamine N-methyltransferase (18:0/18:2(9Z,12Z)), encoded by maker_Scaffold_1377-augustus-gene-0.68.
- S-Adenosyl-L-methionine + phosphatidylethanolamine (18:0/18:3(5Z,9Z,12Z)) => S-Adenosyl-L-homocysteine + H+ + 1-Phosphatidyl-N-methylethanolamine (18:0/18:3(5Z,9Z,12Z)) in the cytosol. Phosphatidylethanolamine N-methyltransferase (18:0/18:3(5Z,12Z,15Z)), encoded by maker_Scaffold_1377-augustus-gene-0.68.
- S-Adenosyl-L-methionine + phosphatidylethanolamine (18:0/18:4(5Z,9Z,12Z,15Z)) => S-Adenosyl-L-homocysteine + H+ + 1-Phosphatidyl-N-methylethanolamine (18:0/18:4(5Z,9Z,12Z,15Z)) in the cytosol. Phosphatidylethanolamine N-methyltransferase (18:0/18:4(5Z,9Z,12Z,15Z)), encoded by maker_Scaffold_1377-augustus-gene-0.68.
- S-Adenosyl-L-methionine + phosphatidylethanolamine (18:1(11Z)/18:1(9Z)) => S-Adenosyl-L-homocysteine + H+ + 1-Phosphatidyl-N-methylethanolamine (18:1(11Z)/18:1(9Z)) in the cytosol. Phosphatidylethanolamine N-methyltransferase (18:1(11Z)/18:1(9Z)), encoded by maker_Scaffold_1377-augustus-gene-0.68.
- S-Adenosyl-L-methionine + phosphatidylethanolamine (18:1(11Z)/18:2(9Z,12Z)) => S-Adenosyl-L-homocysteine + H+ + 1-Phosphatidyl-N-methylethanolamine (18:1(11Z)/18:2(9Z,12Z)) in the cytosol. Phosphatidylethanolamine N-methyltransferase (18:1(11Z)/18:2(9Z,12Z)), encoded by maker_Scaffold_1377-augustus-gene-0.68.
- S-Adenosyl-L-methionine + phosphatidylethanolamine (18:1(11Z)/18:3(5Z,9Z,12Z)) => S-Adenosyl-L-homocysteine + H+ + 1-Phosphatidyl-N-methylethanolamine (18:1(11Z)/18:3(5Z,9Z,12Z)) in the cytosol. Phosphatidylethanolamine N-methyltransferase (18:1(11Z)/18:3(5Z,12Z,15Z)), encoded by maker_Scaffold_1377-augustus-gene-0.68.
- S-Adenosyl-L-methionine + phosphatidylethanolamine (18:1(11Z)/18:4(5Z,9Z,12Z,15Z)) => S-Adenosyl-L-homocysteine + H+ + 1-Phosphatidyl-N-methylethanolamine (18:1(11Z)/18:4(5Z,9Z,12Z,15Z)) in the cytosol. Phosphatidylethanolamine N-methyltransferase (18:1(11Z)/18:4(5Z,9Z,12Z,15Z)), encoded by maker_Scaffold_1377-augustus-gene-0.68.
- S-Adenosyl-L-methionine + phosphatidylethanolamine (18:1(9Z)/18:1(9Z)) => S-Adenosyl-L-homocysteine + H+ + 1-Phosphatidyl-N-methylethanolamine (18:1(9Z)/18:1(9Z)) in the cytosol. Phosphatidylethanolamine N-methyltransferase (18:1(9Z)/18:1(9Z)), encoded by maker_Scaffold_1377-augustus-gene-0.68.
- S-Adenosyl-L-methionine + phosphatidylethanolamine (18:1(9Z)/18:2(9Z,12Z)) => S-Adenosyl-L-homocysteine + H+ + 1-Phosphatidyl-N-methylethanolamine (18:1(9Z)/18:2(9Z,12Z)) in the cytosol. Phosphatidylethanolamine N-methyltransferase (18:1(9Z)/18:2(9Z,12Z)), encoded by maker_Scaffold_1377-augustus-gene-0.68.
- S-Adenosyl-L-methionine + phosphatidylethanolamine (18:1(9Z)/18:3(5Z,9Z,12Z)) => S-Adenosyl-L-homocysteine + H+ + 1-Phosphatidyl-N-methylethanolamine (18:1(9Z)/18:3(5Z,9Z,12Z)) in the cytosol. Phosphatidylethanolamine N-methyltransferase (18:1(9Z)/18:3(5Z,12Z,15Z)), encoded by maker_Scaffold_1377-augustus-gene-0.68.
- S-Adenosyl-L-methionine + phosphatidylethanolamine (18:1(9Z)/18:4(5Z,9Z,12Z,15Z)) => S-Adenosyl-L-homocysteine + H+ + 1-Phosphatidyl-N-methylethanolamine (18:1(9Z)/18:4(5Z,9Z,12Z,15Z)) in the cytosol. Phosphatidylethanolamine N-methyltransferase (18:1(9Z)/18:4(5Z,9Z,12Z,15Z)), encoded by maker_Scaffold_1377-augustus-gene-0.68.
- S-Adenosyl-L-methionine + phosphatidylethanolamine (18:2(9Z,12Z)/18:3(5Z,9Z,12Z)) => S-Adenosyl-L-homocysteine + H+ + 1-Phosphatidyl-N-methylethanolamine (18:2(9Z,12Z)/18:3(5Z,9Z,12Z)) in the cytosol. Phosphatidylethanolamine N-methyltransferase (18:2(9Z,12Z)/18:3(5Z,12Z,15Z)), encoded by maker_Scaffold_1377-augustus-gene-0.68.